One subsystem of lane122s000602_bin.1.o (franciscozorrilla/soil_auxo), a genome-scale metabolic model of an organism or community that the file does not name: 8 reactions and 7 genes.
The model file names no subsystems; reactions are grouped by the subsystem or pathway that their identifiers have in BiGG, VMH, KEGG or MetaCyc, so a group may be only a fragment of its pathway.

- L-Arginine + H2O -> L Ornithine + Urea in the cytosol. Arginase (EC 3.5.3.1), encoded by k141_349166_flag_1_multi_12_0000_len_31246_21.
- 2-Oxoglutarate + L Ornithine -> L-Glutamate 5-semialdehyde + L-Glutamate in the cytosol. Ornithine transaminase (EC 2.6.1.13), encoded by k141_505754_flag_0_multi_8_0000_len_11681_3.
- D-Alanyl-D-alanine + H2O -> 2 D-Alanine in the extracellular space. D alanyl aminopeptidase (EC 3.4.13.22), encoded by k141_556214_flag_1_multi_5_8744_len_10430_4.
- (R)-2,3-Dihydroxy-3-methylpentanoate -> R 2 Oxo 3 methylpentanoate + H2O in the cytosol. Dihydroxy acid dehydratase  2 3 dihydroxy 3 methylpentanoate, encoded by k141_712590_flag_0_multi_9_7960_len_5332_5.
- H2O + L-Isoleucine + NAD+ <-> R 2 Oxo 3 methylpentanoate + H+ + NADH + Ammonium in the cytosol. Isoleucine dehydrogenase (EC 1.4.1.20, 1.4.1.9), encoded by k141_191357_flag_0_multi_7_7082_len_4705_3.
- Reduced glutathione + H2O <-> Cys Gly + L-Glutamate in the extracellular space. Gamma glutamyltransferase (EC 3.4.19.13), encoded by k141_57696_flag_0_multi_7_2211_len_14340_8.
- H2O + S 3 Hydroxyisobutyryl CoA C25H38N7O18P3S -> 3-Hydroxy-2-methylpropanoate + CoA + 2 H+ in the cytosol. 3 hydroxyisobutyryl CoA hydrolase (EC 3.1.2.4), no gene assigned.
- 4-Imidazolone-5-propanoate + H2O -> N-Formimidoyl-L-glutamate in the cytosol. Imidazolonepropionase (EC 3.5.2.7), encoded by k141_585512_flag_0_multi_4_4825_len_5430_5.

Subsystem: Amino acids and related molecules